Amino sugar and nucleotide sugar metabolism in Cryptobacterium curtum DSM 15641
Subsystem of KBase model GCF_000023845.1, a genome-scale metabolic model of Cryptobacterium curtum DSM 15641. It holds 10 reactions and 8 genes.
The model file names no subsystems; reactions are grouped by the subsystem or pathway that their identifiers have in BiGG, VMH, KEGG or MetaCyc, so a group may be only a fragment of its pathway.

reaction | equation | compartment | EC | gene rule | PMID
rxn01484_c0: N-Acetyl-D-glucosamine-6-phosphate amidohydrolase | H2O + N-Acetyl-D-glucosamine 6-phosphate <=> Acetate + D-Glucosamine phosphate | cytosol | 3.5.1.25 | CCUR_RS03345 | -
rxn00552_c0: D-glucosamine-6-phosphate aminohydrolase (ketol isomerizing) | H2O + D-Glucosamine phosphate => NH3 + D-fructose-6-phosphate | cytosol | 3.5.99.6 | CCUR_RS03350 | -
rxn01485_c0: D-Glucosamine 1-phosphate 1,6-phosphomutase | D-Glucosamine1-phosphate <=> D-Glucosamine phosphate | cytosol | 5.4.2.10 | CCUR_RS01900 | -
rxn01506_c0: N-Acetyl-D-glucosamine 6-phosphate 2-epimerase | N-Acetyl-D-glucosamine 6-phosphate <=> N-Acetylmannosamine 6-phosphate | cytosol | 5.1.3.9 | CCUR_RS03340 | -
rxn02285_c0: UDP-N-acetylmuramate:NADP+ oxidoreductase | NADP + UDP-MurNAc <=> NADPH + H+ + UDP-N-acetylglucosamine enolpyruvate | cytosol | 1.1.1.158, 1.3.1.98 | CCUR_RS03045 | -
rxn00461_c0: Phosphoenolpyruvate:UDP-N-acetyl-D-glucosamine 1-carboxyvinyl-transferase | UDP-N-acetylglucosamine + Phosphoenolpyruvate <=> Phosphate + UDP-N-acetylglucosamine enolpyruvate | cytosol | 2.5.1.7 | CCUR_RS06090 | -
rxn03638_c0: Acetyl-CoA:D-glucosamine-1-phosphate N-acetyltransferase | Acetyl-CoA + D-Glucosamine1-phosphate => CoA + H+ + N-Acetyl-D-glucosamine1-phosphate | cytosol | 2.3.1.157 | CCUR_RS01965 | -
rxn00293_c0: UTP:N-acetyl-alpha-D-glucosamine-1-phosphate uridylyltransferase | UTP + N-Acetyl-D-glucosamine1-phosphate <=> PPi + UDP-N-acetylglucosamine | cytosol | 2.7.7.23 | CCUR_RS01965 | -
rxn00295_c0: UDP-N-acetyl-D-glucosamine 4-epimerase | UDP-N-acetylglucosamine <=> UDP-N-acetyl-D-galactosamine | cytosol | 5.1.3.2, 5.1.3.7 | CCUR_RS03645 | -
rxn00297_c0: UDP-N-acetyl-D-glucosamine 2-epimerase | UDP-N-acetylglucosamine => UDP-N-acetyl-D-mannosamine | cytosol | 5.1.3.14 | - | -

Genes: CCUR_RS03645, CCUR_RS03345, CCUR_RS03350, CCUR_RS03340, CCUR_RS03045, CCUR_RS06090, CCUR_RS01965, CCUR_RS01900